Coprococcus comes ATCC 27758 (cgj-tang/MAMBO_MCMC_run): Terpenoid backbone biosynthesis
Organism: Coprococcus comes ATCC 27758
3 reactions and 3 genes.
The model file names no subsystems; reactions are grouped by the subsystem or pathway that their identifiers have in BiGG, VMH, KEGG or MetaCyc, so a group may be only a fragment of its pathway.

- 1-hydroxy-2-methyl-2-(E)-butenyl 4-diphosphate + H+ + NADPH <=> Dimethylallyl diphosphate + H2O + NADP+ in the cytosol. 4-hydroxy-3-methylbut-2-enyl diphosphate reductase (NADP), reversible (EC 1.17.1.2), encoded by 0000000.0.peg.3009 and 0000000.0.peg.3010.
- 1-deoxy-D-xylulose 5-phosphate + H+ + NADPH <=> 2-C-methyl-D-erythritol 4-phosphate + NADP+ in the cytosol. 1-deoxy-D-xylulose reductoisomerase, reversible (EC 1.1.1.267), encoded by 0000000.0.peg.1752.
- 1-hydroxy-2-methyl-2-(E)-butenyl 4-diphosphate + H+ + NADPH => H2O + Isopentenyl diphosphate + NADP+ in the cytosol. isopentenyl-diphosphateNAD(P)+ oxidoreductase (EC 1.17.1.2), encoded by 0000000.0.peg.3009 and 0000000.0.peg.3010.

Genes: 0000000.0.peg.3009, 0000000.0.peg.3010, 0000000.0.peg.1752